AGORA2 Escherichia coli ATCC 700728: Phenylalanine metabolism
Organism: Escherichia coli ATCC 700728
33 reactions and 36 genes.

1. 3-hydroxycinnamate hydroxylase (3HCINNMH), EC 1.14.13.-
   3-hydroxycinnamic acid + H+ + NADH + O2 => 2,3-dihydroxicinnamic acid + H2O + NAD+  (cytosol)
   Genes: BC33_RS20955
   MetaNetX MNXR156

2. 2,3-dihydroxycinnamate 1,2-dioxygenase (DHCINDO), EC 1.13.11.16
   2,3-dihydroxicinnamic acid + O2 => H+ + 2-hydroxy-6-ketononatrienedioate  (cytosol)
   Genes: BC33_RS20950
   MetaNetX MNXR1547

3. 2-hydroxy-6-ketononotrienedioate hydrolase (HKNTDH), EC 3.7.1.14
   H2O + 2-hydroxy-6-ketononatrienedioate => Fumarate + H+ + 2-Oxopent-4-enoate  (cytosol)
   Genes: BC33_RS20945
   MetaNetX MNXR79300

4. 2-oxopent-4-enoate hydratase (OP4ENH), EC 4.2.1.80
   H2O + 2-Oxopent-4-enoate => 4-Hydroxy-2-oxopentanoate  (cytosol)
   Genes: BC33_RS20940 or WP_000160723.1
   MetaNetX MNXR69594

5. 4-hydroxy-2-oxopentanoate aldolase (HOPNTAL), EC 4.1.3.39
   4-Hydroxy-2-oxopentanoate => Acetaldehyde + Pyruvate  (cytosol)
   Genes: (BC33_RS20930 or WP_001013510.1) or (WP_001013510.1 or BC33_RS20930)
   MetaNetX MNXR2997

6. 3-(3-hydroxy-phenyl)propionate hydroxylase (3HPPPNH), EC 1.14.13.-
   3-(3-hydroxy-phenyl)propionate + H+ + NADH + O2 => 3-(2,3-Dihydroxyphenyl)propanoate + H2O + NAD+  (cytosol)
   Genes: BC33_RS20955
   MetaNetX MNXR162

7. 2,3-dihydroxypheylpropionate 1,2-dioxygenase (HPPPNDO), EC 1.13.11.16
   3-(2,3-Dihydroxyphenyl)propanoate + O2 => H+ + 2-Hydroxy-6-oxonona-2,4-diene-1,9-dioate  (cytosol)
   Genes: BC33_RS20950
   MetaNetX MNXR75896

8. 2-hydroxy-6-ketonona-2,4-dienedioic acid hydrolase (HKNDDH), EC 3.7.1.-
   H2O + 2-Hydroxy-6-oxonona-2,4-diene-1,9-dioate => H+ + 2-Oxopent-4-enoate + Succinate  (cytosol)
   Genes: BC33_RS20945
   MetaNetX MNXR71753

9. 3-deoxy-D-arabino-heptulosonate 7-phosphate synthetase (DDPA), EC 4.1.2.15
   D-Erythrose 4-phosphate + H2O + Phosphoenolpyruvate => 2-Dehydro-3-deoxy-D-arabino-heptonate 7-phosphate + phosphate  (cytosol)
   Genes: unknown gene and (BC33_RS09085 or BC33_RS13710 or BC33_RS19055) and unknown gene
   MetaNetX MNXR1486

10. 3-dehydroquinate synthase (DHQS), EC 4.2.3.4
   2-Dehydro-3-deoxy-D-arabino-heptonate 7-phosphate => 3-Dehydroquinate + phosphate  (cytosol)
   Genes: BC33_RS05575 or WP_000439863.1
   MetaNetX MNXR1594

11. 3-dehydroquinate dehydratase, irreversible (DHQTi), EC 4.2.1.10
   3-Dehydroquinate => 3-Dehydroshikimate + H2O  (cytosol)
   Genes: BC33_RS13775
   MetaNetX MNXR55233

12. shikimate dehydrogenase (SHK3Dr), EC 1.1.1.25
   3-Dehydroshikimate + H+ + NADPH <=> NADP+ + Shikimate  (cytosol)
   Genes: BC33_RS0125665 or BC33_RS13780 or WP_000451254.1 or WP_000383479.1
   MetaNetX MNXR55917

13. shikimate:NAD+ 3-oxidoreductase (SHK3OR)
   NAD+ + Shikimate <=> 3-Dehydroshikimate + H+ + NADH  (cytosol)
   Genes: WP_000383479.1

14. shikimate kinase (SHKK), EC 2.7.1.71
   ATP + Shikimate => ADP + H+ + Shikimate 5-phosphate  (cytosol)
   Genes: 1051353.3.3893_1.peg
   MetaNetX MNXR4842

15. 3-phosphoshikimate 1-carboxyvinyltransferase (PSCVT), EC 2.5.1.19
   Phosphoenolpyruvate + Shikimate 5-phosphate <=> 5-O-(1-Carboxyvinyl)-3-phosphoshikimate + phosphate  (cytosol)
   Genes: 1051353.3.1218_6.peg
   MetaNetX MNXR4464

16. chorismate synthase (CHORS), EC 4.2.3.5
   5-O-(1-Carboxyvinyl)-3-phosphoshikimate => chorismate + phosphate  (cytosol)
   Genes: 1051353.3.2847.peg
   MetaNetX MNXR1160

17. chorismate mutase (CHORM), EC 5.4.99.5
   chorismate => Prephenate  (cytosol)
   Genes: 1051353.3.3106_10_13.peg or 1051353.3.3107_10_23.peg
   MetaNetX MNXR1159

18. L-arogenate aminotransferase (LAGAT)
   L-Arogenate + 2-Oxoglutarate <=> L-glutamate + Prephenate  (cytosol)
   Genes: WP_001297164.1 or BC33_RS06735

19. Phenylalanine Transaminase (PHETA1), EC 2.6.1.1, 2.6.1.42, 2.6.1.5, 2.6.1.57, 2.6.1.58, 2.6.1.9
   2-Oxoglutarate + L-phenylalanine <=> L-glutamate + keto-phenylpyruvate  (cytosol)
   Genes: 1051353.3.1238_21.peg or 1051353.3.2461_20.peg or 1051353.3.4752_16.peg
   Rhea 25155; KEGG R00694; MetaNetX MNXR102631

20. L-arogenate:2-oxoglutarate aminotransferase (LARGNAT), EC 2.6.1.57
   L-Arogenate + Oxaloacetate <=> L-aspartate + Prephenate  (cytosol)
   Genes: 1051353.3.1238_21.peg or 1051353.3.2461_20.peg or 1051353.3.4752_16.peg
   MetaNetX MNXR8691

21. prephenate dehydratase (PPNDH), EC 4.2.1.51
   H+ + Prephenate => CO2 + H2O + keto-phenylpyruvate  (cytosol)
   Genes: 1051353.3.3106_10_13.peg
   MetaNetX MNXR4404

22. L-quinate:NADP+ 3-oxidoreductase (QUI3OR)
   NADP+ + Quinate <=> 3-Dehydroquinate + H+ + NADPH  (cytosol)
   Genes: WP_000383479.1

23. Quinate:NAD+ 5-oxidoreductase (QUI5OR)
   NAD+ + Quinate <=> 3-Dehydroquinate + H+ + NADH  (cytosol)
   Genes: WP_000383479.1

24. Melilotate 3-monooxygenase (MELTOX), EC 1.14.13.4
   H+ + Melilotate + NADH + O2 => 3-(2,3-Dihydroxyphenyl)propanoate + H2O + NAD+  (cytosol)
   Genes: BC33_RS20955
   MetaNetX MNXR7422

25. Phenylacetate Coenzyme A Ligase (PACCOAL), EC 6.2.1.30
   ATP + CoA + phenylacetate => AMP + phenylacetyl-CoA(4-) + Diphosphate  (cytosol)
   Rhea 20959; KEGG R02539; MetaNetX MNXR102315

26. predicted multicomponent oxygenase/reductase subunit for phenylacetic acid degradation (PHACOAO), EC 1.14.13.149
   H2O + O2 + phenylacetyl-CoA(4-) => cis-dihydrodiol derivative of phenylacetyl-CoA  (cytosol)

27. Beta-ketoadipyl-CoA thiolase (KACOAT2), EC 2.3.1.16
   CoA + cis-dihydrodiol derivative of phenylacetyl-CoA + H2O => Acetyl-CoA + 3-hydroxyadipyl-CoA  (cytosol)

28. L-Phenylalanine Carboxy-Lyase (PHYCBOXL), EC 4.1.1.28, 4.1.1.53
   H+ + L-phenylalanine => CO2 + 2-phenylethanamine  (cytosol)
   Genes: WP_001005582.1 or BC33_RS02245
   Rhea 19720; KEGG R00699; MetaNetX MNXR102650

29. Phenylpropanoate Dioxygenase (PPPNDO), EC 1.14.12.19
   H+ + NADH + O2 + Phenylpropanoate => cis-3-(3-carboxyethyl)-3,5-cyclohexadiene-1,2-diol + NAD+  (cytosol)
   Genes: BC33_RS09355 or BC33_RS09350 or (BC33_RS09340 and BC33_RS0124885)
   MetaNetX MNXR4410

30. 2,3-dihydroxyphenylpropionate dehydrogenase (DHPPD), EC 1.3.1.87
   cis-3-(3-carboxyethyl)-3,5-cyclohexadiene-1,2-diol + NAD+ => 3-(2,3-Dihydroxyphenyl)propanoate + H+ + NADH  (cytosol)
   Genes: BC33_RS09345
   MetaNetX MNXR1582

31. L-Phenylalanine ammonia-lyase (PhAL)
   L-phenylalanine <=> trans-Cinnamate + Ammonium  (cytosol)
   Genes: WP_001301840.1 or BC33_RS26755

32. Cinnamate dioxygenase (CINNDO), EC 1.14.12.19, 1.14.12.-
   trans-Cinnamate + H+ + NADH + O2 => cis-3-(3-carboxyethenyl)-3,5-cyclohexadiene-1,2-diol + NAD+  (cytosol)
   Genes: BC33_RS09355 or BC33_RS09350
   MetaNetX MNXR1169

33. 2,3-dihydroxycinnamate dehydrogenase (DHCIND), EC 1.3.1.87
   cis-3-(3-carboxyethenyl)-3,5-cyclohexadiene-1,2-diol + NAD+ => 2,3-dihydroxicinnamic acid + H+ + NADH  (cytosol)
   Genes: BC33_RS09345
   MetaNetX MNXR1546